Arnold2014_WT_cold_Loopless_100220 (HAHerrmann/FluxSamplingCol0Fum2): THF recycling
Organism: Arabidopsis thaliana
3 reactions and 4 genes.

1. For dehydrogenase, EC 1.2.1.2
   Nicotinamide adenine dinucleotide - reduced + CO2, carbon dioxide <-> Nicotinamide adenine dinucleotide + Formate  (chloroplast)
   Genes: FDH

2. For-THF ligase, EC 6.3.4.3
   Adenosine triphosphate + H+, proton + Formate + 5,6,7,8-Tetrahydrofolate -> 10-Formyltetrahydrofolate + Adenosine diphosphate + Orthophosphate  (chloroplast)
   Genes: THFS

3. Dihydrofolate reductase, EC 1.5.1.3
   Dihydrofolate + Nicotinamide adenine dinucleotide phosphate - reduced -> Nicotinamide adenine dinucleotide phosphate + 5,6,7,8-Tetrahydrofolate  (cytosol)
   Genes: AT2G21550 or THY-1 Closed in the default model.